GCA_000011065.1 (dienerlab/2026_strain_course): L-tryptophan degradation V (side chain pathway)
Organism: an organism or community that the file does not name
23 reactions and 3 genes.

- NAD + Ethanol <=> H+ + NADH + Acetaldehyde in the cytosol. Ethanol:NAD+ oxidoreductase (EC 1.1.1.1), encoded by AE015928_1_3869.
- H2O + NAD + Acetaldehyde => 2 H+ + NADH + Acetate in the cytosol. Acetaldehyde:NAD+ oxidoreductase (EC 1.2.1.3), no gene assigned.
- 2 H+ + NADH + beta-Alanine <=> H2O + NAD + 3-Aminopropanal in the cytosol. 3-aminopropanal:NAD+ oxidoreductase (EC 1.2.1.3), no gene assigned.
- NAD + Glycerol <=> H+ + NADH + D-Glyceraldehyde in the cytosol. Glycerol:NAD+ oxidoreductase (EC 1.1.1.21), encoded by AE015928_1_1419 or AE015928_1_2733 or AE015928_1_3869.
- NAD + Retinol <=> H+ + NADH + Retinal in the cytosol. Retinol:NAD+ oxidoreductase (EC 1.1.1.1), encoded by AE015928_1_3869.
- NADH + Mevaldate => NAD + Mevalonic acid in the cytosol. (R)-Mevalonate:NAD+ oxidoreductase (EC 1.1.1.1), encoded by AE015928_1_3869.
- H+ + NADH + Propanal <=> NAD + Optal in the cytosol. Propane-1,3-diol:NAD+ 1-oxidoreductase (EC 1.1.1.1), encoded by AE015928_1_3869.
- NAD + 2-phenylethanol <=> H+ + NADH + alpha-Tolualdehyde in the cytosol. Phenylethylalcohol:NAD+ oxidoreductase (EC 1.1.1.1), encoded by AE015928_1_3869.
- H2O + NAD + Protocatechuatealdehyde <=> 2 H+ + NADH + Homoprotocatechuate in the cytosol. 3,4-Dihydroxyphenylacetaldehyde:NAD+ oxidoreductase (EC 1.2.1.3), no gene assigned.
- NAD + Tyrosol <=> H+ + NADH + 4-Hydroxyphenylacetaldehyde in the cytosol. 4-Hydroxyphenylethanol:NAD+ oxidoreductase (EC 1.1.1.1), encoded by AE015928_1_3869.
- NAD + 5beta-Cholestane-3alpha,7alpha,26-triol <=> H+ + NADH + 3alpha,7alpha-Dihydroxy-5beta-cholestan-26-al in the cytosol. rxn03282 (EC 1.1.1.1), encoded by AE015928_1_3869.
- NAD + 3,4-Dihydroxyphenylethyleneglycol <=> H+ + NADH + 3,4-Dihydroxymandelaldehyde in the cytosol. 3,4-Dihydroxyphenylethyleneglycol:NAD+ oxidoreductase (EC 1.1.1.1), encoded by AE015928_1_3869.
- H2O + NAD + 3,4-Dihydroxymandelaldehyde <=> 2 H+ + NADH + Dihydroxymandelic acid in the cytosol. 3,4-Dihydroxymandelaldehyde:NAD+ oxidoreductase (EC 1.2.1.3), no gene assigned.
- H2O + NAD + 3-Methoxy-4-hydroxyphenylglycolaldehyde <=> 2 H+ + NADH + Vanillylmandelic acid in the cytosol. 3-Methoxy-4-hydroxyphenylglycolaldehyde:NAD+ oxidoreductase (EC 1.2.1.3), no gene assigned.
- NAD + Isoamyl alcohol <=> H+ + NADH + 3-Methylbutanal in the cytosol. 3-Methylbutanol:NAD(P) oxidoreductase (EC 1.1.1.1), encoded by AE015928_1_3869.
- NAD + 1-Naphthalenemethanol <=> H+ + NADH + 1-Naphthaldehyde in the cytosol. 1-hydroxymethylnaphthalene:NAD+ oxidoreductase (EC 1.1.1.1), encoded by AE015928_1_3869.
- NAD + (2-Naphthyl)methanol <=> H+ + NADH + 2-Naphthaldehyde in the cytosol. (2-naphthyl)methanol:NAD+ oxidoreductase (EC 1.1.1.1), encoded by AE015928_1_3869.
- H+ + NADH + Chloral hydrate => H2O + NAD + Trichloroethanol in the cytosol. Trichloroethanol:NAD+ oxidoreductase (EC 1.1.1.1), encoded by AE015928_1_3869.
- H+ + NADH + Aldophosphamide <=> NAD + Alcophosphamide in the cytosol. alcophosphamide:NAD+ oxidoreductase (EC 1.1.1.1), encoded by AE015928_1_3869.
- NAD + 2-Phenyl-1,3-propanediol monocarbamate <=> H+ + NADH + 3-Carbamoyl-2-phenylpropionaldehyde in the cytosol. 2-phenyl-1,3-propanediol monocarbamate:NAD+ oxidoreductase (EC 1.1.1.1), encoded by AE015928_1_3869.
- NAD + 4-Hydroxy-5-phenyltetrahydro-1,3-oxazin-2-one <=> H+ + NADH + 5-Phenyl-1,3-oxazinane-2,4-dione in the cytosol. 4-hydroxy-5-phenyltetrahydro-1,3-oxazin-2-one:NAD+ oxidoreductase (EC 1.1.1.1), encoded by AE015928_1_3869.
- NAD + trans-3-Chloro-2-propene-1-ol <=> H+ + NADH + 3-Chloroallyl aldehyde in the cytosol. trans-3-Chloro-2-propene-1-ol:NAD+ oxidoreductase (EC 1.1.1.1), encoded by AE015928_1_3869.
- NAD + cis-3-Chloro-2-propene-1-ol <=> H+ + NADH + cis-3-Chloroallyl aldehyde in the cytosol. cis-3-Chloro-2-propene-1-ol:NAD+ oxidoreductase (EC 1.1.1.1), encoded by AE015928_1_3869.

Genes: AE015928_1_3869, AE015928_1_1419, AE015928_1_2733